Primary bile acid biosynthesis in [Eubacterium] sp. CAG:156 (metagenomic species pangenome msp_0378)
Subsystem of Gut microbiome atlas model msp_0378, a genome-scale metabolic model of [Eubacterium] sp. CAG:156 (metagenomic species pangenome msp_0378). It holds 4 reactions.
The model file names no subsystems; reactions are grouped by the subsystem or pathway that their identifiers have in BiGG, VMH, KEGG or MetaCyc, so a group may be only a fragment of its pathway.

1. Taurocholate amidohydrolase, EC 3.5.1.24
   H2O + Taurocholate <=> Taurine + Cholate  (cytosol)

2. chenodeoxycholoyltaurine amidohydrolase, EC 3.5.1.24, 3.5.1.74
   H2O + Taurochenodeoxycholate <=> Taurine + Chenodiol  (cytosol)

3. Glycochenodeoxycholate amidohydrolase, EC 3.5.1.24
   H2O + Glycochenodeoxycholate <=> Glycine + Chenodiol  (cytosol)

4. Glycocholate amidohydrolase, EC 3.5.1.24
   H2O + Glycocholate <=> Glycine + Cholate  (cytosol)